output_pathwaytools_IAI1 (PaulineGHG/aucomana): ADP-L-glycero-beta-D-manno-heptose biosynthesis
Organism: an organism or community that the file does not name
5 reactions and 4 genes.

reaction | equation | compartment | EC | gene rule | PMID
RXN0-4301: D-sedoheptulose 7-phosphate isomerase | D-sedoheptulose 7-phosphate → D-glycero-D-manno-heptose 7-phosphate | cytosol | - | ECIAI1_0262 | -
RXN0-4341: fused heptose 7-phosphate kinase; heptose 1-phosphate adenyltransferase | D-glycero-D-manno-heptose 7-phosphate + ATP → H+ + D-glycero-β-D-manno-heptose 1,7-bisphosphate + ADP | cytosol | - | ECIAI1_3199 | -
RXN0-4361: D,D-heptose 1,7-bisphosphate phosphatase | D-glycero-β-D-manno-heptose 1,7-bisphosphate + H2O → D-glycero-β-D-manno-heptose 1-phosphate + phosphate | cytosol | - | ECIAI1_0202 | -
RXN0-4342: fused heptose 7-phosphate kinase; heptose 1-phosphate adenyltransferase | H+ + D-glycero-β-D-manno-heptose 1-phosphate + ATP → ADP-D-glycero-β-D-manno-heptose + diphosphate | cytosol | - | ECIAI1_3199 | -
5.1.3.20-RXN: ADP-L-glycero-D-mannoheptose-6-epimerase, NAD(P)-binding | ADP-D-glycero-β-D-manno-heptose → ADP-L-glycero-β-D-manno-heptose | cytosol | - | ECIAI1_3791 | -